AGORA2 Staphylococcus aureus subsp aureus str Newman: Glycolysis/gluconeogenesis
Organism: Staphylococcus aureus subsp aureus str Newman
33 reactions and 32 genes.

1. 6-phospho-beta-glucosidase (6PHBG), EC 3.2.1.86
   Water + Salicin 6-phosphate → 2-(Hydroxymethyl)phenol + D-Glucose 6-phosphate  (cytosol)
   Genes: CNH35_RS01140

2. alpha-D-Glucose 6-phosphate ketol-isomerase (G6PI), EC 5.3.1.9
   D-Glucose 6-phosphate ⇌ beta-D-glucose 6-phosphate  (cytosol)
   Genes: CNH35_RS04835

3. beta-D-Glucose 6-phosphate ketol-isomerase (G6PI3), EC 5.3.1.9
   beta-D-glucose 6-phosphate ⇌ D-Fructose 6-phosphate  (cytosol)
   Genes: CNH35_RS04835

4. Phosphofructokinase (PFK), EC 2.7.1.11
   ATP + D-Fructose 6-phosphate → ADP + D-Fructose 1,6-bisphosphate + proton  (cytosol)
   Genes: 426430.8.1725_22.peg

5. Fructose-Bisphosphate Aldolase (FBA), EC 4.1.2.13
   D-Fructose 1,6-bisphosphate ⇌ Dihydroxyacetone phosphate + Glyceraldehyde 3-phosphate  (cytosol)
   Genes: 426430.8.2215_5.peg or 426430.8.2714_4.peg

6. Triose-Phosphate Isomerase (TPI), EC 5.3.1.1
   Dihydroxyacetone phosphate ⇌ Glyceraldehyde 3-phosphate  (cytosol)
   Genes: 426430.8.805_45.peg

7. Glyceraldehyde-3-Phosphate Dehydrogenase (GAPD), EC 1.2.1.12, 1.2.1.59
   Glyceraldehyde 3-phosphate + Nicotinamide adenine dinucleotide + hydrogenphosphate ⇌ 3-Phospho-D-glyceroyl phosphate + proton + Nicotinamide adenine dinucleotide - reduced  (cytosol)

8. Acylphosphatase (ACYP), EC 3.6.1.7
   3-Phospho-D-glyceroyl phosphate + Water → 3-Phospho-D-glycerate + proton + hydrogenphosphate  (cytosol)
   Genes: CNH35_RS07565

9. Phosphoglycerate Kinase (PGK), EC 2.7.2.3
   3-Phospho-D-glycerate + ATP ⇌ 3-Phospho-D-glyceroyl phosphate + ADP  (cytosol)
   Genes: 426430.8.804_30.peg

10. D-Glyceraldehyde-3-phosphate:NADP+ oxidoreductase(phosphorylating) (GAPD_NADP), EC 1.2.1.13, 1.2.1.59
   Glyceraldehyde 3-phosphate + Nicotinamide adenine dinucleotide phosphate + hydrogenphosphate ⇌ 3-Phospho-D-glyceroyl phosphate + proton + Nicotinamide adenine dinucleotide phosphate - reduced  (cytosol)
   Genes: 426430.8.2022_12.peg

11. Phosphoglycerate Mutase (PGM), EC 5.4.2.1, 5.4.2.11, 5.4.2.12
   D-Glycerate 2-phosphate ⇌ 3-Phospho-D-glycerate  (cytosol)
   Genes: 426430.8.2519_33.peg or 426430.8.806_34.peg

12. Fructose-Bisphosphatase (FBP), EC 3.1.3.11
   D-Fructose 1,6-bisphosphate + Water → D-Fructose 6-phosphate + hydrogenphosphate  (cytosol)
   Genes: 426430.8.2622_9.peg

13. Glucose-6-Phosphate Isomerase (PGI), EC 5.3.1.9
   D-Glucose 6-phosphate ⇌ D-Fructose 6-phosphate  (cytosol)
   Genes: 426430.8.906_27.peg

14. Phosphoglucomutase (PGMT), EC 5.4.2.2, 5.4.2.5, 5.4.2.8
   D-Glucose 1-phosphate ⇌ D-Glucose 6-phosphate  (cytosol)

15. Salicin 6 phosphate glucohydrolase (6PHBG2), EC 3.2.1.86
   Water + Salicin 6-phosphate → 2-(Hydroxymethyl)phenol + beta-D-glucose 6-phosphate  (cytosol)
   Genes: CNH35_RS01140

16. Arbutin 6-phosphate glucohydrolase (AB6PGH), EC 3.2.1.86
   Arbutin 6-phosphate + Water → D-Glucose 6-phosphate + Hydroquinone  (cytosol)
   Genes: CNH35_RS01140

17. Arbutin 6-phosphate glucohydrolase (AB6PGH2), EC 3.2.1.86
   Arbutin 6-phosphate + Water → beta-D-glucose 6-phosphate + Hydroquinone  (cytosol)
   Genes: CNH35_RS01140

18. alcohol dehydrogenase (ethanol) (ALCD2x), EC 1.1.1.1, 1.1.1.71
   Ethanol + Nicotinamide adenine dinucleotide ⇌ Acetaldehyde + proton + Nicotinamide adenine dinucleotide - reduced  (cytosol)
   Genes: CNH35_RS03420 or CNH35_RS00550

19. Aldehyde Dehydrogenase (Acetaldehyde, NAD) (ALDD2x), EC 1.2.1.3, 1.2.1.5
   Acetaldehyde + Water + Nicotinamide adenine dinucleotide → Acetate + 2 proton + Nicotinamide adenine dinucleotide - reduced  (cytosol)
   Genes: CNH35_RS10925 or CNH35_RS11980

20. Acetyl Coenzyme A Synthetase (ACS), EC 6.2.1.1
   Acetate + ATP + Coenzyme A → Acetyl-CoA + AMP + Diphosphate  (cytosol)
   Genes: CNH35_RS09285

21. pyruvate dehydrogenase (dihydrolipoamide) reversible (PDHbr), EC 2.3.1.12
   S-Acetyldihydrolipoamide + Coenzyme A ⇌ Acetyl-CoA + dihydrolipoamide  (cytosol)
   Genes: CNH35_RS05535

22. pyruvate dehydrogenase (dihydrolipoamide dehydrogenase) (PDHc), EC 1.8.1.4
   dihydrolipoamide + Nicotinamide adenine dinucleotide → proton + lipoamide + Nicotinamide adenine dinucleotide - reduced  (cytosol)
   Genes: CNH35_RS08185 or CNH35_RS05540 or CNH35_RS03300

23. Thiamin diphosphate carboxylase (THMPPC)
   Acetaldehyde + Thiamine diphosphate ⇌ Hydroxy ethyl Thiamin diphosphate  (cytosol)
   Genes: CNH35_RS00745

24. aldehyde dehydrogenase D glyceraldehyde NAD (ALDD8x)
   D-Glyceraldehyde + Water + Nicotinamide adenine dinucleotide → D-glycerate + 2 proton + Nicotinamide adenine dinucleotide - reduced  (cytosol)
   Genes: CNH35_RS10925 or CNH35_RS11980

25. 6-phospho-beta-glucosidase (BGLA1), EC 3.2.1.86
   6-Phospho-beta-D-glucosyl-(1,4)-D-glucose + Water → D-Glucose 6-phosphate + D-glucose  (cytosol)
   Genes: CNH35_RS01140

26. aldose 1-epimerase (glucose), reversible (GALM1r), EC 5.1.3.3
   beta D-glucose ⇌ D-glucose  (cytosol)
   Genes: CNH35_RS13165

27. Hexokinase (D-Glucose:ATP) (HEX1), EC 2.7.1.1, 2.7.1.2
   ATP + D-glucose → ADP + D-Glucose 6-phosphate + proton  (cytosol)
   Genes: CNH35_RS08330

28. Enolase (ENO), EC 4.2.1.11
   D-Glycerate 2-phosphate ⇌ Water + Phosphoenolpyruvate  (cytosol)
   Genes: 426430.8.807_3.peg

29. Pyruvate Kinase (PYK), EC 2.7.1.40
   ADP + proton + Phosphoenolpyruvate → ATP + Pyruvate  (cytosol)
   Genes: 426430.8.1724_36.peg

30. L-Lactate Dehydrogenase (LDH_L), EC 1.1.1.27
   L-lactate + Nicotinamide adenine dinucleotide ⇌ proton + Nicotinamide adenine dinucleotide - reduced + Pyruvate  (cytosol)
   Genes: CNH35_RS14655 or CNH35_RS01000

31. fructose-1-phosphate kinase (FRUK), EC 2.7.1.56
   ATP + D-Fructose 1-phosphate → ADP + D-Fructose 1,6-bisphosphate + proton  (cytosol)
   Genes: CNH35_RS12405 and CNH35_RS03905

32. ATPD-glucose 6-phosphotransferase (HEXb), EC 2.7.1.1
   ATP + beta D-glucose → ADP + beta-D-glucose 6-phosphate + proton  (cytosol)
   Genes: CNH35_RS08330

33. Phosphofructokinase (PFK_2), EC 2.7.1.11
   ATP + D-Tagatose 6-phosphate → ADP + proton + D-Tagatose 1,6-biphosphate  (cytosol)
   Genes: (CNH35_RS03905 and CNH35_RS12405) or CNH35_RS09080